Pathway: Microbial metabolism in diverse environments - Micromonospora sp. B006 (part 1 of 2)
KEGG pathway micb01120
Organism: Micromonospora sp. B006 (Prokaryotes > Bacteria > Actinomycetota > Micromonospora)
Derived from the reference map by orthology, which does not show that the pathway is active here.
Class: Pathway map

[Pentose phosphate pathway (Pentose phosphate cycle) (module M00004, complete in this genome)]
1. beta-D-Glucose 6-phosphate <=> D-Glucono-1,5-lactone 6-phosphate. beta-D-Glucose 6-phosphate + NADP+ <=> D-Glucono-1,5-lactone 6-phosphate + NADPH + H+ (R02736, EC 1.1.1.363, 1.1.1.49). Catalysed by glucose-6-phosphate 1-dehydrogenase: MicB006_3321. Alternatively: beta-D-Glucose 6-phosphate + NAD+ <=> D-Glucono-1,5-lactone 6-phosphate + NADH + H+ (R10907, EC 1.1.1.363). Catalysed by glucose-6-phosphate 1-dehydrogenase: MicB006_3321.
2. D-Glucono-1,5-lactone 6-phosphate <=> 6-Phospho-D-gluconate. D-Glucono-1,5-lactone 6-phosphate + H2O <=> 6-Phospho-D-gluconate (R02035, EC 3.1.1.31). Catalysed by 6-phosphogluconolactonase: MicB006_3323; 6-phosphogluconolactonase: MicB006_4074.
3. 6-Phospho-D-gluconate <=> D-Ribulose 5-phosphate. 6-Phospho-D-gluconate + NADP+ <=> D-Ribulose 5-phosphate + CO2 + NADPH + H+ (R01528, EC 1.1.1.44). Catalysed by 6-phosphogluconate dehydrogenase: MicB006_0005, MicB006_3855. Alternatively: 6-Phospho-D-gluconate + NAD+ <=> D-Ribulose 5-phosphate + CO2 + NADH + H+ (R10221, EC 1.1.1.343). Catalysed by 6-phosphogluconate dehydrogenase: MicB006_0005, MicB006_3855.
4. D-Ribulose 5-phosphate <=> D-Xylulose 5-phosphate (R01529, EC 5.1.3.1). Catalysed by ribulose-phosphate 3-epimerase: MicB006_5419.
5. From the product of step 3: D-Ribulose 5-phosphate <=> D-Ribose 5-phosphate. D-Ribose 5-phosphate <=> D-Ribulose 5-phosphate (R01056, EC 5.3.1.6). Catalysed by ribose 5-phosphate isomerase B: MicB006_3958.
6. D-Ribose 5-phosphate + D-Xylulose 5-phosphate <=> Sedoheptulose 7-phosphate + D-Glyceraldehyde 3-phosphate. Sedoheptulose 7-phosphate + D-Glyceraldehyde 3-phosphate <=> D-Ribose 5-phosphate + D-Xylulose 5-phosphate (R01641, EC 2.2.1.1). Catalysed by transketolase: MicB006_2355, MicB006_3318, MicB006_6169, MicB006_6170.
7. Sedoheptulose 7-phosphate + D-Glyceraldehyde 3-phosphate <=> D-Erythrose 4-phosphate + D-Fructose 6-phosphate (R08575, EC 2.2.1.2). Catalysed by transaldolase: MicB006_3319.
8. D-Erythrose 4-phosphate + D-Xylulose 5-phosphate <=> D-Fructose 6-phosphate + D-Glyceraldehyde 3-phosphate. D-Fructose 6-phosphate + D-Glyceraldehyde 3-phosphate <=> D-Erythrose 4-phosphate + D-Xylulose 5-phosphate (R01067, EC 2.2.1.1). Catalysed by transketolase: MicB006_2355, MicB006_3318, MicB006_6169, MicB006_6170.
9. D-Fructose 6-phosphate <=> alpha-D-Glucose 6-phosphate. alpha-D-Glucose 6-phosphate <=> D-Fructose 6-phosphate (R13199, EC 5.3.1.9). Catalysed by glucose-6-phosphate isomerase: MicB006_2650, MicB006_3320; glucose/mannose-6-phosphate isomerase: MicB006_1040.
10. alpha-D-Glucose 6-phosphate <=> beta-D-Glucose 6-phosphate (R02739, EC 5.3.1.9). Catalysed by glucose-6-phosphate isomerase: MicB006_2650, MicB006_3320; glucose/mannose-6-phosphate isomerase: MicB006_1040.

[Dissimilatory nitrate reduction, nitrate => ammonia (module M00530, complete in this genome)]
1. Nitrate <=> Nitrite. Nitrite + Acceptor + H2O <=> Nitrate + Reduced acceptor (R00798, EC 1.7.99.-). Catalysed by assimilatory nitrate reductase electron transfer subunit: MicB006_4478; nitrate reductase / nitrite oxidoreductase, alpha subunit: MicB006_4809; nitrate reductase / nitrite oxidoreductase, beta subunit: MicB006_4808; assimilatory nitrate reductase catalytic subunit: MicB006_4477; nitrate reductase gamma subunit: MicB006_4806. Alternatively: Nitrate + Hydroquinone <=> Nitrite + Quinone + H2O (R09497, EC 1.7.5.1). Catalysed by nitrate reductase / nitrite oxidoreductase, alpha subunit: MicB006_4809; nitrate reductase / nitrite oxidoreductase, beta subunit: MicB006_4808; nitrate reductase gamma subunit: MicB006_4806.
2. Nitrite <=> Ammonia. Ammonia + 3 NAD+ + 2 H2O <=> Nitrite + 3 NADH + 3 H+ (R00787, EC 1.7.1.15). Catalysed by nitrite reductase (NADH) large subunit: MicB006_4479; nitrite reductase (NADH) small subunit: MicB006_4480.

[Phosphate acetyltransferase-acetate kinase pathway, acetyl-CoA => acetate (module M00579, complete in this genome)]
1. Acetyl-CoA <=> Acetyl phosphate. Acetyl-CoA + Orthophosphate <=> CoA + Acetyl phosphate (R00230, EC 2.3.1.8). Catalysed by phosphate acetyltransferase: MicB006_4240.
2. Acetyl phosphate <=> Acetate. ATP + Acetate <=> ADP + Acetyl phosphate (R00315, EC 2.7.2.1). Catalysed by acetate kinase: MicB006_4241.

[CAM (Crassulacean acid metabolism), dark (module M00168, complete in this genome)]
1. Phosphoenolpyruvate + CO2 <=> Oxaloacetate. Orthophosphate + Oxaloacetate <=> H2O + Phosphoenolpyruvate + CO2 (R00345, EC 4.1.1.31). Catalysed by phosphoenolpyruvate carboxylase: MicB006_0919.
2. Oxaloacetate <=> (S)-Malate. (S)-Malate + NAD+ <=> Oxaloacetate + NADH + H+ (R00342, EC 1.1.1.37). Catalysed by malate dehydrogenase: MicB006_4391.

[Reductive citrate cycle (Arnon-Buchanan cycle) (module M00173, partly present)]
1. Acetyl-CoA <=> Pyruvate. 2 Reduced ferredoxin + Acetyl-CoA + CO2 + 2 H+ <=> 2 Oxidized ferredoxin + Pyruvate + CoA (R01196, EC 1.2.7.11). Catalysed by 2-oxoglutarate/2-oxoacid ferredoxin oxidoreductase subunit alpha: MicB006_0688; 2-oxoglutarate/2-oxoacid ferredoxin oxidoreductase subunit beta: MicB006_0687.
2. Pyruvate <=> Phosphoenolpyruvate. ATP + Pyruvate + Orthophosphate <=> AMP + Phosphoenolpyruvate + Diphosphate (R00206, EC 2.7.9.1). Catalysed by pyruvate, orthophosphate dikinase: MicB006_3831, MicB006_5471.
3. Phosphoenolpyruvate <=> Oxaloacetate. Reaction R00345 (MicB006_0919), as in step 1 of module M00168.
4. Oxaloacetate <=> (S)-Malate. Reaction R00342 (MicB006_4391), as in step 2 of module M00168.
5. (S)-Malate <=> Fumarate. (S)-Malate <=> Fumarate + H2O (R01082, EC 4.2.1.2). Catalysed by fumarate hydratase, class I: MicB006_1862; fumarate hydratase, class II: MicB006_1860.
6. Fumarate <=> Succinate. Quinone + Succinate <=> Hydroquinone + Fumarate (R02164, EC 1.3.5.1). Catalysed by succinate dehydrogenase flavoprotein subunit: MicB006_4352, MicB006_5216; succinate dehydrogenase iron-sulfur subunit: MicB006_4353, MicB006_5215; succinate dehydrogenase cytochrome b subunit: MicB006_5217.
7. Succinate <=> Succinyl-CoA. ATP + Succinate + CoA <=> ADP + Orthophosphate + Succinyl-CoA (R00405, EC 6.2.1.5). Catalysed by succinyl-CoA synthetase alpha subunit: MicB006_4405; succinyl-CoA synthetase beta subunit: MicB006_4406.
8. Succinyl-CoA <=> 2-Oxoglutarate. 2 Reduced ferredoxin + Succinyl-CoA + CO2 + 2 H+ <=> 2 Oxidized ferredoxin + 2-Oxoglutarate + CoA (R01197, EC 1.2.7.11, 1.2.7.3). Catalysed by 2-oxoglutarate/2-oxoacid ferredoxin oxidoreductase subunit alpha: MicB006_0688; 2-oxoglutarate/2-oxoacid ferredoxin oxidoreductase subunit beta: MicB006_0687.
9. 2-Oxoglutarate <=> Isocitrate. Isocitrate + NADP+ <=> 2-Oxoglutarate + CO2 + NADPH + H+ (R00267, EC 1.1.1.42). Catalysed by isocitrate dehydrogenase: MicB006_4389.
10. Isocitrate <=> cis-Aconitate. Isocitrate <=> cis-Aconitate + H2O (R01900, EC 4.2.1.3). Catalysed by aconitate hydratase: MicB006_3265.
11. cis-Aconitate <=> Citrate. Citrate <=> cis-Aconitate + H2O (R01325, EC 4.2.1.3). Catalysed by aconitate hydratase: MicB006_3265.
12. Citrate <=> (3S)-Citryl-CoA. Reaction R01322. No gene is listed for this step.
13. (3S)-Citryl-CoA <=> Oxaloacetate + Acetyl-CoA. Reaction R00354. No gene is listed for this step.

[Reductive pentose phosphate cycle (Calvin cycle) (module M00165, partly present)]
1. CO2 + D-Ribulose 1,5-bisphosphate <=> 3-Phospho-D-glycerate. Reaction R00024. No gene is listed for this step.
2. 3-Phospho-D-glycerate <=> 3-Phospho-D-glyceroyl phosphate. ATP + 3-Phospho-D-glycerate <=> ADP + 3-Phospho-D-glyceroyl phosphate (R01512, EC 2.7.2.3). Catalysed by phosphoglycerate kinase: MicB006_3327.
3. 3-Phospho-D-glyceroyl phosphate <=> D-Glyceraldehyde 3-phosphate. D-Glyceraldehyde 3-phosphate + Orthophosphate + NAD+ <=> 3-Phospho-D-glyceroyl phosphate + NADH + H+ (R01061, EC 1.2.1.12). Catalysed by glyceraldehyde 3-phosphate dehydrogenase (phosphorylating): MicB006_3328.
4. D-Glyceraldehyde 3-phosphate <=> Glycerone phosphate (R01015, EC 5.3.1.1). Catalysed by triosephosphate isomerase (TIM): MicB006_3326.
5. D-Glyceraldehyde 3-phosphate + Glycerone phosphate <=> D-Fructose 1,6-bisphosphate. D-Fructose 1,6-bisphosphate <=> Glycerone phosphate + D-Glyceraldehyde 3-phosphate (R01068, EC 4.1.2.13). Catalysed by fructose-bisphosphate aldolase, class II: MicB006_0179.
6. D-Fructose 1,6-bisphosphate <=> D-Fructose 6-phosphate. D-Fructose 1,6-bisphosphate + H2O <=> D-Fructose 6-phosphate + Orthophosphate (R00762, EC 3.1.3.11). Catalysed by fructose-1,6-bisphosphatase II: MicB006_0909.
7. D-Fructose 6-phosphate + D-Glyceraldehyde 3-phosphate <=> D-Erythrose 4-phosphate + D-Xylulose 5-phosphate. Reaction R01067 (MicB006_2355, MicB006_3318, MicB006_6169, MicB006_6170), as in step 8 of module M00004.
8. D-Erythrose 4-phosphate + Glycerone phosphate <=> Sedoheptulose 1,7-bisphosphate. Sedoheptulose 1,7-bisphosphate <=> Glycerone phosphate + D-Erythrose 4-phosphate (R01829, EC 4.1.2.13). Catalysed by fructose-bisphosphate aldolase, class II: MicB006_0179.
9. From the product of step 7: D-Erythrose 4-phosphate + D-Fructose 6-phosphate <=> Sedoheptulose 7-phosphate + D-Glyceraldehyde 3-phosphate. Reaction R08575 (MicB006_3319), as in step 7 of module M00004.
10. From the product of step 8: Sedoheptulose 1,7-bisphosphate <=> Sedoheptulose 7-phosphate. Reaction R01845. No gene is listed for this step.
11. Sedoheptulose 7-phosphate + D-Glyceraldehyde 3-phosphate <=> D-Ribose 5-phosphate + D-Xylulose 5-phosphate. Reaction R01641 (MicB006_2355, MicB006_3318, MicB006_6169, MicB006_6170), as in step 6 of module M00004.
12. D-Ribose 5-phosphate <=> D-Ribulose 5-phosphate. Reaction R01056 (MicB006_3958), as in step 5 of module M00004.
13. From the product of step 11: D-Xylulose 5-phosphate <=> D-Ribulose 5-phosphate. Reaction R01529 (MicB006_5419), as in step 4 of module M00004.
14. D-Ribulose 5-phosphate <=> D-Ribulose 1,5-bisphosphate. Reaction R01523. No gene is listed for this step.

[Catechol meta-cleavage, catechol => acetyl-CoA / 4-methylcatechol => propanoyl-CoA (module M00569, partly present)]
1. Catechol <=> 2-Hydroxymuconate semialdehyde. Reaction R00816. No gene is listed for this step.
2. 2-Hydroxymuconate semialdehyde <=> 2-Hydroxymuconate. 2-Hydroxymuconate semialdehyde + NAD+ + H2O <=> 2-Hydroxymuconate + NADH + H+ (R02762, EC 1.2.1.85). Catalysed by aminomuconate-semialdehyde/2-hydroxymuconate-6-semialdehyde dehydrogenase: MicB006_3973.
3. 2-Hydroxymuconate <=> gamma-Oxalocrotonate (R03966, EC 5.3.2.6). Catalysed by 4-oxalocrotonate tautomerase: MicB006_5030.
4. gamma-Oxalocrotonate <=> 2-Hydroxy-2,4-pentadienoate. gamma-Oxalocrotonate <=> 2-Hydroxy-2,4-pentadienoate + CO2 (R02602, EC 4.1.1.77). Catalysed by 2-oxo-3-hexenedioate decarboxylase: MicB006_3969.
5. 2-Hydroxy-2,4-pentadienoate <=> 4-Hydroxy-2-oxopentanoate. 2-Hydroxy-2,4-pentadienoate + H2O <=> 4-Hydroxy-2-oxopentanoate (R02601, EC 4.2.1.80). Catalysed by 2-keto-4-pentenoate hydratase: MicB006_3972.
6. 4-Hydroxy-2-oxopentanoate <=> Pyruvate + Acetaldehyde. Acetaldehyde + Pyruvate <=> 4-Hydroxy-2-oxopentanoate (R00750, EC 4.1.3.39). Catalysed by 4-hydroxy 2-oxovalerate aldolase: MicB006_3970.
7. Acetaldehyde <=> Acetyl-CoA. Acetaldehyde + CoA + NAD+ <=> Acetyl-CoA + NADH + H+ (R00228, EC 1.2.1.10). Catalysed by acetaldehyde dehydrogenase / alcohol dehydrogenase: MicB006_2981; acetaldehyde dehydrogenase: MicB006_3971.
8. New starting compound: 4-Methylcatechol <=> 2-Hydroxy-5-methyl-cis,cis-muconic semialdehyde. Reaction R05295. No gene is listed for this step.
9. 2-Hydroxy-5-methyl-cis,cis-muconic semialdehyde <=> 2-Hydroxy-5-methyl-cis,cis-muconate. 2-Hydroxy-5-methyl-cis,cis-muconic semialdehyde + NAD+ + H2O <=> 2-Hydroxy-5-methyl-cis,cis-muconate + NADH + H+ (R05353, EC 1.2.1.85). Catalysed by aminomuconate-semialdehyde/2-hydroxymuconate-6-semialdehyde dehydrogenase: MicB006_3973.
10. 2-Hydroxy-5-methyl-cis,cis-muconate <=> 2-Oxo-5-methyl-cis-muconate (R05389, EC 5.3.2.6). Catalysed by 4-oxalocrotonate tautomerase: MicB006_5030.
11. 2-Oxo-5-methyl-cis-muconate <=> 2-Hydroxy-cis-hex-2,4-dienoate. 2-Oxo-5-methyl-cis-muconate <=> 2-Hydroxy-cis-hex-2,4-dienoate + CO2 (R05374, EC 4.1.1.77). Catalysed by 2-oxo-3-hexenedioate decarboxylase: MicB006_3969.
12. 2-Hydroxy-cis-hex-2,4-dienoate <=> 4-Hydroxy-2-oxohexanoic acid. Reaction R05864. No gene is listed for this step.
13. 4-Hydroxy-2-oxohexanoic acid <=> Pyruvate + Propanal. Reaction R05298. No gene is listed for this step.
14. Propanal <=> Propanoyl-CoA. Reaction R09097. No gene is listed for this step.

[Phenylacetate degradation, phenylaxetate => acetyl-CoA/succinyl-CoA (module M00878, partly present)]
1. Phenylacetic acid <=> Phenylacetyl-CoA. ATP + Phenylacetic acid + CoA <=> AMP + Diphosphate + Phenylacetyl-CoA (R02539, EC 6.2.1.30). Catalysed by phenylacetate-CoA ligase: MicB006_2568.
2. Phenylacetyl-CoA <=> 2-(1,2-Epoxy-1,2-dihydrophenyl)acetyl-CoA. Phenylacetyl-CoA + Oxygen + NADPH + H+ <=> 2-(1,2-Epoxy-1,2-dihydrophenyl)acetyl-CoA + H2O + NADP+ (R09838, EC 1.14.13.149). Catalysed by ring-1,2-phenylacetyl-CoA epoxidase subunit PaaA: MicB006_0392; ring-1,2-phenylacetyl-CoA epoxidase subunit PaaB: MicB006_0393; ring-1,2-phenylacetyl-CoA epoxidase subunit PaaC: MicB006_0394; ring-1,2-phenylacetyl-CoA epoxidase subunit PaaD: MicB006_0395; ring-1,2-phenylacetyl-CoA epoxidase subunit PaaE: MicB006_0396.
3. 2-(1,2-Epoxy-1,2-dihydrophenyl)acetyl-CoA <=> 2-Oxepin-2(3H)-ylideneacetyl-CoA (R09837, EC 5.3.3.18). Catalysed by 2-(1,2-epoxy-1,2-dihydrophenyl)acetyl-CoA isomerase: MicB006_0696.
4. 2-Oxepin-2(3H)-ylideneacetyl-CoA <=> 3-Oxo-5,6-dehydrosuberyl-CoA semialdehyde. Reaction R09836. No gene is listed for this step.
5. 3-Oxo-5,6-dehydrosuberyl-CoA semialdehyde <=> 3-Oxo-5,6-dehydrosuberyl-CoA. Reaction R09820. No gene is listed for this step.
6. 3-Oxo-5,6-dehydrosuberyl-CoA <=> 5-Carboxy-2-pentenoyl-CoA. 3-Oxo-5,6-dehydrosuberyl-CoA + CoA <=> 5-Carboxy-2-pentenoyl-CoA + Acetyl-CoA (R09839, EC 2.3.1.223). Catalysed by 2-(1,2-epoxy-1,2-dihydrophenyl)acetyl-CoA isomerase: MicB006_0696.
7. 5-Carboxy-2-pentenoyl-CoA <=> (3S)-3-Hydroxyadipyl-CoA. 5-Carboxy-2-pentenoyl-CoA + H2O <=> (3S)-3-Hydroxyadipyl-CoA (R06942, EC 4.2.1.17). Catalysed by enoyl-CoA hydratase: MicB006_1275; 3-hydroxyacyl-CoA dehydrogenase / enoyl-CoA hydratase / 3-hydroxybutyryl-CoA epimerase: MicB006_5206.
8. (3S)-3-Hydroxyadipyl-CoA <=> 3-Oxoadipyl-CoA. (3S)-3-Hydroxyadipyl-CoA + NAD+ <=> 3-Oxoadipyl-CoA + NADH + H+ (R06941, EC 1.1.1.157, 1.1.1.35). Catalysed by 3-hydroxybutyryl-CoA dehydrogenase: MicB006_0222, MicB006_4127, MicB006_4142; 3-hydroxyacyl-CoA dehydrogenase / enoyl-CoA hydratase / 3-hydroxybutyryl-CoA epimerase: MicB006_5206.
9. 3-Oxoadipyl-CoA <=> Succinyl-CoA. Succinyl-CoA + Acetyl-CoA <=> CoA + 3-Oxoadipyl-CoA (R00829, EC 2.3.1.16, 2.3.1.174). Catalysed by acetyl-CoA acyltransferase: MicB006_5684, MicB006_1646, MicB006_6176; 3-oxoadipyl-CoA thiolase: MicB006_1465.

[F420 biosynthesis, archaea (module M00378, partly present)]
1. 5-Amino-6-(1-D-ribitylamino)uracil <=> 5-Amino-5-(4-hydroxybenzyl)-6-(D-ribitylimino)-5,6-dihydrouracil. 5-Amino-6-(1-D-ribitylamino)uracil + L-Tyrosine + S-Adenosyl-L-methionine <=> 5-Amino-5-(4-hydroxybenzyl)-6-(D-ribitylimino)-5,6-dihydrouracil + Iminoglycine + L-Methionine + 5'-Deoxyadenosine (R12161, EC 2.5.1.147). Catalysed by FO synthase: MicB006_1000.
2. 5-Amino-5-(4-hydroxybenzyl)-6-(D-ribitylimino)-5,6-dihydrouracil <=> 7,8-Didemethyl-8-hydroxy-5-deazariboflavin. 5-Amino-5-(4-hydroxybenzyl)-6-(D-ribitylimino)-5,6-dihydrouracil + S-Adenosyl-L-methionine <=> 7,8-Didemethyl-8-hydroxy-5-deazariboflavin + Ammonia + L-Methionine + 5'-Deoxyadenosine (R12162, EC 4.3.1.32). Catalysed by FO synthase: MicB006_1000.
3. New starting compound: (2S)-2-Phospholactate <=> (2S)-Lactyl-2-diphospho-5'-guanosine. (2S)-2-Phospholactate + GTP <=> (2S)-Lactyl-2-diphospho-5'-guanosine + Diphosphate (R09397, EC 2.7.7.68). Catalysed by 2-phospho-L-lactate/phosphoenolpyruvate guanylyltransferase: MicB006_1358.
4. (2S)-Lactyl-2-diphospho-5'-guanosine + 7,8-Didemethyl-8-hydroxy-5-deazariboflavin <=> Coenzyme F420-0. 7,8-Didemethyl-8-hydroxy-5-deazariboflavin + (2S)-Lactyl-2-diphospho-5'-guanosine <=> Coenzyme F420-0 + GMP (R09398, EC 2.7.8.28). Catalysed by LPPG:FO 2-phospho-L-lactate transferase: MicB006_0998.
5. Coenzyme F420-0 <=> Coenzyme F420-1. Coenzyme F420-0 + GTP + L-Glutamate <=> Coenzyme F420-1 + GDP + Orthophosphate (R09399, EC 6.3.2.31). Catalysed by coenzyme F420-0:L-glutamate ligase / coenzyme F420-1:gamma-L-glutamate ligase: MicB006_0997.
6. Coenzyme F420-1 <=> Coenzyme F420. Coenzyme F420-1 + GTP + L-Glutamate <=> Coenzyme F420 + GDP + Orthophosphate (R09400, EC 6.3.2.34). Catalysed by coenzyme F420-0:L-glutamate ligase / coenzyme F420-1:gamma-L-glutamate ligase: MicB006_0997.

[Trans-cinnamate degradation, trans-cinnamate => acetyl-CoA (module M00545, partly present)]
1. trans-Cinnamate <=> cis-3-(3-Carboxyethenyl)-3,5-cyclohexadiene-1,2-diol. trans-Cinnamate + Oxygen + NADH + H+ <=> cis-3-(3-Carboxyethenyl)-3,5-cyclohexadiene-1,2-diol + NAD+ (R06783, EC 1.14.12.19). Catalysed by 3-phenylpropionate/trans-cinnamate dioxygenase ferredoxin component: MicB006_3309.
2. cis-3-(3-Carboxyethenyl)-3,5-cyclohexadiene-1,2-diol <=> trans-2,3-Dihydroxycinnamate. Reaction R06785. No gene is listed for this step.
3. From the substrate of step 1: trans-Cinnamate => trans-3-Hydroxycinnamate. Reaction R06781. No gene is listed for this step.
4. trans-3-Hydroxycinnamate <=> trans-2,3-Dihydroxycinnamate. trans-3-Hydroxycinnamate + Oxygen + NADH + H+ <=> trans-2,3-Dihydroxycinnamate + H2O + NAD+ (R06787, EC 1.14.13.127). Catalysed by 3-(3-hydroxy-phenyl)propionate hydroxylase: MicB006_2946.
5. trans-2,3-Dihydroxycinnamate <=> 2-Hydroxy-6-ketononatrienedioate. Reaction R06788. No gene is listed for this step.
6. 2-Hydroxy-6-ketononatrienedioate <=> 2-Hydroxy-2,4-pentadienoate. Reaction R06789. No gene is listed for this step.
7. 2-Hydroxy-2,4-pentadienoate <=> 4-Hydroxy-2-oxopentanoate. Reaction R02601 (MicB006_3972), as in step 5 of module M00569.
8. 4-Hydroxy-2-oxopentanoate <=> Acetaldehyde. Reaction R00750 (MicB006_3970), as in step 6 of module M00569.
9. Acetaldehyde <=> Acetyl-CoA. Reaction R00228 (MicB006_2981, MicB006_3971), as in step 7 of module M00569.

[Semi-phosphorylative Entner-Doudoroff pathway, gluconate => glycerate-3P (module M00308, partly present)]
1. D-Gluconic acid <=> 2-Dehydro-3-deoxy-D-gluconate. Reaction R01538. No gene is listed for this step.
2. 2-Dehydro-3-deoxy-D-gluconate <=> 2-Dehydro-3-deoxy-6-phospho-D-gluconate. ATP + 2-Dehydro-3-deoxy-D-gluconate <=> ADP + 2-Dehydro-3-deoxy-6-phospho-D-gluconate (R01541, EC 2.7.1.45). Catalysed by 2-dehydro-3-deoxygluconokinase: MicB006_2594, MicB006_3084.
3. 2-Dehydro-3-deoxy-6-phospho-D-gluconate <=> D-Glyceraldehyde 3-phosphate + Pyruvate (R05605, EC 4.1.2.14). Catalysed by 2-dehydro-3-deoxyphosphogluconate aldolase / (4S)-4-hydroxy-2-oxoglutarate aldolase: MicB006_2593, MicB006_3083.
4. D-Glyceraldehyde 3-phosphate <=> 3-Phospho-D-glyceroyl phosphate. Reaction R01061 (MicB006_3328), as in step 3 of module M00165.
5. 3-Phospho-D-glyceroyl phosphate <=> 3-Phospho-D-glycerate. Reaction R01512 (MicB006_3327), as in step 2 of module M00165.

[Assimilatory sulfate reduction, sulfate => H2S (module M00176, partly present)]
1. Sulfate <=> Adenylyl sulfate. ATP + Sulfate <=> Diphosphate + Adenylyl sulfate (R00529, EC 2.7.7.4). Catalysed by sulfate adenylyltransferase subunit 1: MicB006_0793; sulfate adenylyltransferase subunit 2: MicB006_0792; sulfate adenylyltransferase: MicB006_4386.
2. Adenylyl sulfate <=> 3'-Phosphoadenylyl sulfate. Reaction R00509. No gene is listed for this step.
3. 3'-Phosphoadenylyl sulfate <=> Sulfite. Thioredoxin + 3'-Phosphoadenylyl sulfate <=> Thioredoxin disulfide + Sulfite + Adenosine 3',5'-bisphosphate (R02021, EC 1.8.4.8). Catalysed by phosphoadenosine phosphosulfate reductase: MicB006_4256.
4. Sulfite <=> Hydrogen sulfide. Hydrogen sulfide + 6 Oxidized ferredoxin + 3 H2O <=> Sulfite + 6 Reduced ferredoxin + 6 H+ (R00859, EC 1.8.7.1). Catalysed by sulfite reductase (ferredoxin): MicB006_4258.

[Denitrification, nitrate => nitrogen (module M00529, partly present)]
1. Nitrate <=> Nitrite. Reaction R00798 (MicB006_4478, MicB006_4809, MicB006_4808, MicB006_4477, MicB006_4806), as in step 1 of module M00530.
2. Nitrite <=> Nitric oxide. Nitric oxide + H2O + Ferricytochrome c <=> Nitrite + Ferrocytochrome c + H+ (R00783, EC 1.7.2.1). Catalysed by nitrite reductase (NO-forming): MicB006_4815. Alternatively: Nitric oxide + H2O + Oxidized azurin <=> Nitrite + Reduced azurin + H+ (R00785, EC 1.7.2.1). Catalysed by nitrite reductase (NO-forming): MicB006_4815.
3. Nitric oxide <=> Nitrous oxide. Reaction R00294. No gene is listed for this step.
4. Nitrous oxide <=> Nitrogen. Reaction R02804. No gene is listed for this step.

[Further reactions]
  Acetyl-CoA <=> Malonyl-CoA. ATP + Acetyl-CoA + HCO3- <=> ADP + Orthophosphate + Malonyl-CoA (R00742, EC 6.4.1.2). Catalysed by acetyl-CoA carboxylase, biotin carboxylase subunit: MicB006_0066, MicB006_2551; acetyl-CoA carboxylase biotin carboxyl carrier protein: MicB006_2552, MicB006_4266; acetyl-CoA/propionyl-CoA/long-chain acyl-CoA carboxylase, biotin carboxylase, biotin carboxyl carrier protein: MicB006_0869.
  3-Hydroxypropionyl-CoA <=> Propenoyl-CoA. 3-Hydroxypropionyl-CoA <=> Propenoyl-CoA + H2O (R03045, EC 4.2.1.17). Catalysed by enoyl-CoA hydratase: MicB006_1275; 3-hydroxyacyl-CoA dehydrogenase / enoyl-CoA hydratase / 3-hydroxybutyryl-CoA epimerase: MicB006_5206.
  Propanoyl-CoA <=> (S)-Methylmalonyl-CoA. ATP + Propanoyl-CoA + HCO3- <=> ADP + Orthophosphate + (S)-Methylmalonyl-CoA (R01859, EC 6.4.1.3). Catalysed by acetyl-CoA/propionyl-CoA/long-chain acyl-CoA carboxylase, biotin carboxylase, biotin carboxyl carrier protein: MicB006_0869; propionyl-CoA/long-chain acyl-CoA carboxylase carboxyl transferase subunit: MicB006_0887.
  (S)-Methylmalonyl-CoA <=> (R)-Methylmalonyl-CoA. (R)-Methylmalonyl-CoA <=> (S)-Methylmalonyl-CoA (R02765, EC 5.1.99.1). Catalysed by methylmalonyl-CoA/ethylmalonyl-CoA epimerase: MicB006_4118.
  (R)-Methylmalonyl-CoA <=> Succinyl-CoA (R00833, EC 5.4.99.2). Catalysed by methylmalonyl-CoA mutase, N-terminal domain: MicB006_0847.
  Crotonoyl-CoA <=> (S)-3-Hydroxybutanoyl-CoA. (S)-3-Hydroxybutanoyl-CoA <=> Crotonoyl-CoA + H2O (R03026, EC 4.2.1.17). Catalysed by enoyl-CoA hydratase: MicB006_1275; 3-hydroxyacyl-CoA dehydrogenase / enoyl-CoA hydratase / 3-hydroxybutyryl-CoA epimerase: MicB006_5206.
  (S)-3-Hydroxybutanoyl-CoA <=> Acetoacetyl-CoA. (S)-3-Hydroxybutanoyl-CoA + NAD+ <=> Acetoacetyl-CoA + NADH + H+ (R01975, EC 1.1.1.35). Catalysed by 3-hydroxyacyl-CoA dehydrogenase / enoyl-CoA hydratase / 3-hydroxybutyryl-CoA epimerase: MicB006_5206.
  Acetoacetyl-CoA <=> Acetyl-CoA. 2 Acetyl-CoA <=> CoA + Acetoacetyl-CoA (R00238, EC 2.3.1.16, 2.3.1.9). Catalysed by acetyl-CoA C-acetyltransferase: MicB006_0198, MicB006_0960, MicB006_4117, MicB006_5205, MicB006_5684, MicB006_5686; acetyl-CoA acyltransferase: MicB006_5684, MicB006_1646, MicB006_6176.
  (2S)-Ethylmalonyl-CoA <=> (2R)-Ethylmalonyl-CoA (R09979, EC 5.1.99.1). Catalysed by methylmalonyl-CoA/ethylmalonyl-CoA epimerase: MicB006_4118.
  (2R)-Ethylmalonyl-CoA <=> (2S)-Methylsuccinyl-CoA (R09292, EC 5.4.99.63). Catalysed by ethylmalonyl-CoA mutase: MicB006_4135.
  Oxaloacetate + Acetyl-CoA <=> Citrate. Citrate + CoA <=> Acetyl-CoA + H2O + Oxaloacetate (R00351, EC 2.3.3.1). Catalysed by citrate synthase: MicB006_0530, MicB006_5950.
  Isocitrate <=> Oxalosuccinate. Isocitrate + NADP+ <=> Oxalosuccinate + NADPH + H+ (R01899, EC 1.1.1.42). Catalysed by isocitrate dehydrogenase: MicB006_4389.
  Oxalosuccinate <=> 2-Oxoglutarate. Oxalosuccinate <=> 2-Oxoglutarate + CO2 (R00268, EC 1.1.1.42). Catalysed by isocitrate dehydrogenase: MicB006_4389.
  2-Oxoglutarate <=> L-Glutamate. L-Glutamate + NADP+ + H2O <=> 2-Oxoglutarate + Ammonia + NADPH + H+ (R00248, EC 1.4.1.13, 1.4.1.4). Catalysed by glutamate dehydrogenase (NADP+): MicB006_5908; glutamate synthase (NADPH) large chain: MicB006_3414; glutamate synthase (NADPH) small chain: MicB006_3413.
  5-Aminopentanoate <=> 5-Oxopentanoate. 5-Aminopentanoate + 2-Oxoglutarate <=> 5-Oxopentanoate + L-Glutamate (R02274, EC 2.6.1.48). Catalysed by 4-aminobutyrate aminotransferase / (S)-3-amino-2-methylpropionate transaminase / 5-aminovalerate transaminase: MicB006_1028, MicB006_2064.
  5-Oxopentanoate <=> Glutarate. 5-Oxopentanoate + NAD+ + H2O <=> Glutarate + NADH + H+ (R02401, EC 1.2.1.20). Catalysed by succinate-semialdehyde dehydrogenase / glutarate-semialdehyde dehydrogenase: MicB006_4131, MicB006_5026, MicB006_5246.
  Glutaryl-CoA <=> Crotonoyl-CoA. Glutaryl-CoA + Electron-transferring flavoprotein <=> Crotonoyl-CoA + Reduced electron-transferring flavoprotein + CO2 (R02488, EC 1.3.8.6). Catalysed by glutaryl-CoA dehydrogenase: MicB006_0536, MicB006_5040.
  Glycine <=> L-Serine. 5,10-Methylenetetrahydrofolate + Glycine + H2O <=> Tetrahydrofolate + L-Serine (R00945, EC 2.1.2.1). Catalysed by glycine hydroxymethyltransferase: MicB006_2519, MicB006_4159.
  D-Glycerate <=> 2-Phospho-D-glycerate. D-Glycerate + ATP <=> 2-Phospho-D-glycerate + ADP (R08572, EC 2.7.1.165). Catalysed by glycerate 2-kinase: MicB006_3579.
  2-Phospho-D-glycerate <=> Phosphoenolpyruvate. 2-Phospho-D-glycerate <=> Phosphoenolpyruvate + H2O (R00658, EC 4.2.1.11). Catalysed by enolase 1/2/3: MicB006_0929.
  5,10-Methylenetetrahydromethanopterin <=> 5-Methyl-5,6,7,8-tetrahydromethanopterin. 5,10-Methylenetetrahydromethanopterin + Reduced coenzyme F420 <=> 5-Methyl-5,6,7,8-tetrahydromethanopterin + Coenzyme F420 (R04464, EC 1.5.98.2). Catalysed by 5,10-methylenetetrahydromethanopterin reductase: MicB006_4996.
  Acetate <=> Acetyl-CoA. ATP + Acetate + CoA <=> AMP + Diphosphate + Acetyl-CoA (R00235, EC 6.2.1.1). Catalysed by acetyl-CoA synthetase: MicB006_0438.
  10-Formyltetrahydrofolate <=> 5,10-Methenyltetrahydrofolate. 5,10-Methenyltetrahydrofolate + H2O <=> 10-Formyltetrahydrofolate + H+ (R01655, EC 3.5.4.9). Catalysed by methylenetetrahydrofolate dehydrogenase (NADP+) / methenyltetrahydrofolate cyclohydrolase: MicB006_2258, MicB006_4392.
  5,10-Methenyltetrahydrofolate <=> 5,10-Methylenetetrahydrofolate. 5,10-Methylenetetrahydrofolate + NADP+ <=> 5,10-Methenyltetrahydrofolate + NADPH (R01220, EC 1.5.1.5). Catalysed by methylenetetrahydrofolate dehydrogenase (NADP+) / methenyltetrahydrofolate cyclohydrolase: MicB006_2258, MicB006_4392.
  5,10-Methylenetetrahydrofolate <=> 5-Methyltetrahydrofolate. 5-Methyltetrahydrofolate + NAD+ <=> 5,10-Methylenetetrahydrofolate + NADH + H+ (R07168, EC 1.5.1.54). Catalysed by methylenetetrahydrofolate reductase (NADH): MicB006_3503.
  (2R)-O-Phospho-3-sulfolactate <=> (2R)-3-Sulfolactate. (2R)-O-Phospho-3-sulfolactate + H2O <=> (2R)-3-Sulfolactate + Orthophosphate (R05789, EC 3.1.3.71). Catalysed by 2-phosphosulfolactate phosphatase: MicB006_0207.
  (2R)-3-Sulfolactate <=> 3-Sulfopyruvate. (2R)-3-Sulfolactate + NAD+ <=> 3-Sulfopyruvate + NADH + H+ (R07136, EC 1.1.1.37). Catalysed by malate dehydrogenase: MicB006_4391.
  D-Galactonate <=> 2-Dehydro-3-deoxy-D-galactonate. D-Galactonate <=> 2-Dehydro-3-deoxy-D-galactonate + H2O (R03033, EC 4.2.1.6). Catalysed by galactonate dehydratase: MicB006_3082.
  L-Aspartate <=> 4-Phospho-L-aspartate. ATP + L-Aspartate <=> ADP + 4-Phospho-L-aspartate (R00480, EC 2.7.2.4). Catalysed by aspartate kinase: MicB006_1986, MicB006_2905.
  4-Phospho-L-aspartate <=> L-Aspartate 4-semialdehyde. L-Aspartate 4-semialdehyde + Orthophosphate + NADP+ <=> 4-Phospho-L-aspartate + NADPH + H+ (R02291, EC 1.2.1.11). Catalysed by aspartate-semialdehyde dehydrogenase: MicB006_1985, MicB006_4032.
  2-Hydroxycyclohexane-1-carbonyl-CoA <=> 2-Oxocyclohexane-1-carbonyl-CoA. 2-Hydroxycyclohexane-1-carbonyl-CoA + NAD+ <=> 2-Oxocyclohexane-1-carbonyl-CoA + NADH + H+ (R05582, EC 1.1.1.-). Catalysed by 2-hydroxycyclohexanecarboxyl-CoA dehydrogenase: MicB006_5649.
  L-Ribulose 5-phosphate <=> D-Xylulose 5-phosphate (R05850, EC 5.1.3.4). Catalysed by L-ribulose-5-phosphate 4-epimerase: MicB006_2778, MicB006_5745.
  D-Galacturonate <=> D-Tagaturonate (R01983, EC 5.3.1.12). Catalysed by glucuronate isomerase: MicB006_2602.
  3-Oxopropanoate <=> Acetyl-CoA. 3-Oxopropanoate + CoA + NAD+ <=> Acetyl-CoA + CO2 + NADH + H+ (R00705, EC 1.2.1.18, 1.2.1.27). Catalysed by malonate-semialdehyde dehydrogenase (acetylating) / methylmalonate-semialdehyde dehydrogenase: MicB006_4095.
  3-Oxopropanoate <=> Acetyl-CoA. 3-Oxopropanoate + CoA + NADP+ <=> Acetyl-CoA + CO2 + NADPH + H+ (R00706, EC 1.2.1.18). Catalysed by malonate-semialdehyde dehydrogenase (acetylating) / methylmalonate-semialdehyde dehydrogenase: MicB006_4095.
  D-Fructose 6-phosphate <=> D-Fructose 1,6-bisphosphate. ATP + D-Fructose 6-phosphate <=> ADP + D-Fructose 1,6-bisphosphate (R00756, EC 2.7.1.11). Catalysed by ATP-dependent phosphofructokinase / diphosphate-dependent phosphofructokinase: MicB006_3532.
  2-Oxo-2,3-dihydrofuran-5-acetate <=> 3-Oxoadipate. 2-Oxo-2,3-dihydrofuran-5-acetate + H2O <=> 3-Oxoadipate (R02991, EC 3.1.1.24). Catalysed by 3-oxoadipate enol-lactonase: MicB006_1747, MicB006_1751.
  Thiosulfate <=> Tetrathionate. 2 Thiosulfate + Decylubiquinone <=> Tetrathionate + Decylubiquinol (R07177, EC 1.8.5.2). Catalysed by thiosulfate dehydrogenase (quinone) large subunit: MicB006_0649, MicB006_2498.
  Acetaldehyde <=> Acetate. Acetaldehyde + NAD+ + H2O <=> Acetate + NADH + H+ (R00710, EC 1.2.1.3). Catalysed by aldehyde dehydrogenase (NAD+): MicB006_0841, MicB006_5347.
  Acetaldehyde <=> Acetate. Acetaldehyde + NADP+ + H2O <=> Acetate + NADPH + H+ (R00711, EC 1.2.1.-). Catalysed by aldehyde dehydrogenase: MicB006_1021.
  Glycolate <=> Glyoxylate. Glycolate + Oxygen <=> Glyoxylate + Hydrogen peroxide (R00475, EC 1.1.3.15). Catalysed by glycolate dehydrogenase FAD-linked subunit: MicB006_1791; glycolate dehydrogenase FAD-binding subunit: MicB006_0336.
  Glycolate <=> Glyoxylate. Glycolate + Acceptor <=> Glyoxylate + Reduced acceptor (R00476, EC 1.1.99.14). Catalysed by glycolate dehydrogenase FAD-linked subunit: MicB006_1791; glycolate dehydrogenase FAD-binding subunit: MicB006_0336.
  Fumarate + Acetoacetate <=> 4-Fumarylacetoacetate. Acetoacetate + Fumarate <=> 4-Fumarylacetoacetate + H2O (R01364, EC 3.7.1.2). Catalysed by fumarylacetoacetase: MicB006_1872.
  Pyruvate <=> Phosphoenolpyruvate. ATP + Pyruvate <=> ADP + Phosphoenolpyruvate (R00200, EC 2.7.1.40). Catalysed by pyruvate kinase: MicB006_3396.
  Phosphoenolpyruvate <=> Enolpyruvoyl-2-diphospho-5'-guanosine. Phosphoenolpyruvate + GTP <=> Enolpyruvoyl-2-diphospho-5'-guanosine + Diphosphate (R12646, EC 2.7.7.105). Catalysed by 2-phospho-L-lactate/phosphoenolpyruvate guanylyltransferase: MicB006_1358.
  Enolpyruvoyl-2-diphospho-5'-guanosine + 7,8-Didemethyl-8-hydroxy-5-deazariboflavin <=> Dehydro coenzyme F420-0. Enolpyruvoyl-2-diphospho-5'-guanosine + 7,8-Didemethyl-8-hydroxy-5-deazariboflavin <=> GMP + Dehydro coenzyme F420-0 (R12648, EC 2.7.8.28). Catalysed by LPPG:FO 2-phospho-L-lactate transferase: MicB006_0998.
  Pyruvate <=> Acetyl-CoA. Pyruvate + CoA + NAD+ <=> Acetyl-CoA + CO2 + NADH + H+ (R00209, EC 1.2.1.104). Catalysed by pyruvate dehydrogenase E1 component: MicB006_1300, MicB006_3713; dihydrolipoyl dehydrogenase: MicB006_3603; pyruvate dehydrogenase E2 component (dihydrolipoyllysine-residue acetyltransferase): MicB006_3604.
  Pyruvate <=> Acetyl-CoA. Acetyl-CoA + Formate <=> CoA + Pyruvate (R00212, EC 2.3.1.54). Catalysed by formate C-acetyltransferase: MicB006_5468.
  Succinate semialdehyde <=> Succinate. Succinate semialdehyde + NAD+ + H2O <=> Succinate + NADH + H+ (R00713, EC 1.2.1.16). Catalysed by succinate-semialdehyde dehydrogenase / glutarate-semialdehyde dehydrogenase: MicB006_4131, MicB006_5026, MicB006_5246.
  Succinate semialdehyde <=> Succinate. Succinate semialdehyde + NADP+ + H2O <=> Succinate + NADPH + H+ (R00714, EC 1.2.1.16, 1.2.1.79). Catalysed by succinate-semialdehyde dehydrogenase / glutarate-semialdehyde dehydrogenase: MicB006_4131, MicB006_5026, MicB006_5246.
  (S)-3-Hydroxybutanoyl-CoA <=> Acetoacetyl-CoA. (S)-3-Hydroxybutanoyl-CoA + NADP+ <=> Acetoacetyl-CoA + NADPH + H+ (R01976, EC 1.1.1.157). Catalysed by 3-hydroxybutyryl-CoA dehydrogenase: MicB006_0222, MicB006_4127, MicB006_4142.
